One subsystem of AGORA2 Escherichia coli KTE105, a genome-scale metabolic model of Escherichia coli KTE105, version 2.01: 9 reactions and 17 genes.

1. N-acetylglutamate synthase, EC 2.3.1.1
   Acetyl-CoA + L-glutamate → N-acetyl-L-glutamate(2-) + Coenzyme A + proton  (cytosol)
   Genes: 1169373.3.2966_1.peg

2. Acetylornithine deacetylase, reversible, EC 3.5.1.14, 3.5.1.16
   N(2)-acetyl-L-ornithine + Water ⇌ Acetate + Ornithine  (cytosol)
   Genes: 1169373.3.1372_14.peg or 1169373.3.1788_10.peg or 1169373.3.2798_14.peg or 1169373.3.3550_8.peg

3. Glycine Amidinotransferase, Cytosolic, EC 2.1.4.1
   L-arginine + Glycine ⇌ guanidinoacetic acid + Ornithine  (cytosol)
   Genes: WI7_RS02845 or WI7_RS22720 or WI7_RS18770 or WI7_RS10545

4. ornithine carbamoyltransferase, EC 2.1.3.3
   Carbamoyl phosphate + Ornithine ⇌ L-citrulline + proton + hydrogenphosphate  (cytosol)
   Genes: 1169373.3.4520_21.peg

5. Ornithine Decarboxylase, EC 4.1.1.17
   proton + Ornithine → Carbon dioxide + Putrescine  (cytosol)
   Genes: (WI7_RS07985 or WP_001547000.1) or (WI7_RS08725 or WP_001120720.1)

6. Spermidine Synthase, EC 2.5.1.16
   S-Adenosylmethioninamine + Putrescine → 5-Methylthioadenosine + proton + Spermidine  (cytosol)
   Genes: WI7_RS22175

7. N-acetyl-g-glutamyl-phosphate reductase, EC 1.2.1.38
   2-acetamido-5-oxopentanoate + Nicotinamide adenine dinucleotide phosphate + hydrogenphosphate ⇌ N-acetyl-L-gamma-glutamyl phosphate(3-) + proton + Nicotinamide adenine dinucleotide phosphate - reduced  (cytosol)
   Genes: 1169373.3.4221_5.peg

8. L-Glutamate 5-Semialdehyde Dehydratase (Spontaneous)
   L-Glutamate 5-semialdehyde → 1-Pyrroline-5-carboxylate + Water + proton  (cytosol)

9. L-Glutamine:Pyruvate Aminotransferase, EC 2.6.1.15
   L-glutamine + Pyruvate → 2-oxoglutaramate + L-alanine  (cytosol)
   Genes: WP_000069237.1

Subsystem: Urea cycle